One subsystem of Path2Models BMID000000142125, a genome-scale metabolic model of Blattabacterium sp. (Panesthia angustipennis spadica) str. BPAA: 1 reaction and 1 gene.
The model assigns no subsystems; reactions are grouped by the KEGG pathway of their KEGG reaction, so a group may be only a fragment of its pathway. Arrows are two-way because the pipeline did not curate directions.

reaction | equation | compartment | EC | gene rule | PMID
5,10-Methylenetetrahydrofolate:glycine hydroxymethyltransferase | (6R)-5,10-methylenetetrahydrofolate + H2O + glycine <-> L-serine + (6S)-5,6,7,8-tetrahydrofolate | intracellular | 2.1.2.1 | BPAA_447 | -

Subsystem: Cyanoamino acid metabolism